One subsystem of lane122s000601_bin.10.s (franciscozorrilla/soil_auxo), a genome-scale metabolic model of an organism or community that the file does not name: 5 reactions and 3 genes.
The model file names no subsystems; reactions are grouped by the subsystem or pathway that their identifiers have in BiGG, VMH, KEGG or MetaCyc, so a group may be only a fragment of its pathway.

reaction | equation | compartment | EC | gene rule | PMID
Nicotinate-mononucleotide adenylyltransferase | ATP + Deamino-NAD+ + L-Glutamine + H2O => AMP + L-Glutamate + H+ + NAD+ + Diphosphate | cytosol | 6.3.5.1 | NODE_111_length_12482_cov_2_564853_5 | -
Nicotinamide ribonucleotide phosphohydrolase | H2O + NMN => Phosphate + N Ribosylnicotinamide | cytosol | 3.1.3.-, 3.1.3.5 | NODE_47_length_22445_cov_2_383673_8 | -
Purine nucleoside phosphorylase | Phosphate + N Ribosylnicotinamide <=> H+ + Nicotinamide + Alpha-D-Ribose 1-phosphate | cytosol | 2.4.2.1 | NODE_2_length_62856_cov_2_451966_23 | -
Nucleotide phosphatase | H+ + Nicotinate + Alpha-D-Ribose 1-phosphate => Nicotinate D-ribonucleoside + Phosphate | cytosol | 2.4.2.1 | NODE_2_length_62856_cov_2_451966_23 | -
5'-nucleotidase | H2O + Nicotinate D-ribonucleotide => Nicotinate D-ribonucleoside + Phosphate | cytosol | 3.1.3.-, 3.1.3.5 | NODE_47_length_22445_cov_2_383673_8 | -

Subsystem: NAD Metabolism